# Cardiolipin Biosynthesis CL(13:0/15:0/18:0/i-24:0) (SMP0303952)

Organism: Mus musculus
Category: Metabolite Pathway / Metabolic

## Description
Cardiolipin (CL) is an important component of the inner mitochondrial membrane where it constitutes about 20% of the total lipid composition. It is essential for the optimal function of numerous enzymes that are involved in mitochondrial energy metabolism (Wikipedia). Cardiolipin biosynthesis occurs mainly in the mitochondria, but there also exists an alternative synthesis route for CDP-diacylglycerol that takes place in the endoplasmic reticulum. This second route may supplement this pathway. All membrane-localized enzymes are coloured dark green in the image. First, dihydroxyacetone phosphate (or glycerone phosphate) from glycolysis is used by the cytosolic enzyme glycerol-3-phosphate dehydrogenase [NAD(+)] to synthesize sn-glycerol 3-phosphate. Second, the mitochondrial outer membrane enzyme glycerol-3-phosphate acyltransferase esterifies an acyl-group to the sn-1 position of sn-glycerol 3-phosphate to form 1-acyl-sn-glycerol 3-phosphate (lysophosphatidic acid or LPA). Third, the enzyme 1-acyl-sn-glycerol-3-phosphate acyltransferase converts LPA into phosphatidic acid (PA or 1,2-diacyl-sn-glycerol 3-phosphate) by esterifying an acyl-group to the sn-2 position of the glycerol backbone. PA is then transferred to the inner mitochondrial membrane to continue cardiolipin synthesis. Fourth, magnesium-dependent phosphatidate cytidylyltransferase catalyzes the conversion of PA into CDP-diacylglycerol. Fifth, CDP-diacylglycerol--glycerol-3-phosphate 3-phosphatidyltransferase synthesizes phosphatidylglycerophosphate (PGP). Sixth, phosphatidylglycerophosphatase and protein-tyrosine phosphatase dephosphorylates PGP to form phosphatidylglycerol (PG). Last, cardiolipin synthase catalyzes the synthesis of cardiolipin by transferring a phosphatidyl group from a second CDP-diacylglycerol to PG. It requires a divalent metal cation cofactor.

## References
PMID 3027100, PMID 3755721, PMID 3015943, PMID 1721057, PMID 16682971, PMID 16141072